A KEGG organism pathway
Organism: Escherichia coli UM146 (Prokaryotes > Bacteria > Enterobacteria > Escherichia)
The steps and any description are KEGG's general ones. This genome's genes are matched to them by orthology.

[Genes]
  UM146_07950: DNA polymerase III subunit theta [K02345; EC 2.7.7.7]
  UM146_16250: DNA polymerase III subunit epsilon [K02342; EC 2.7.7.7]
  dnaE (UM146_23725): DNA polymerase III subunit alpha [K02337; EC 2.7.7.7]
  UM146_15010: DNA polymerase III subunits gamma and tau [K02343; EC 2.7.7.7]
  UM146_11830: DNA polymerase III subunit delta' [K02341; EC 2.7.7.7]
  holA (UM146_14315): DNA polymerase III subunit delta [K02340; EC 2.7.7.7]
  UM146_22610: DNA polymerase III subunit psi [K02344; EC 2.7.7.7]
  UM146_21555: DNA polymerase III subunit chi [K02339; EC 2.7.7.7]
  UM146_18695: DNA polymerase III subunit beta [K02338; EC 2.7.7.7]
  UM146_04890: replicative DNA helicase [K02314; EC 5.6.2.3]
  UM146_20390: replicative DNA helicase [K02314; EC 5.6.2.3]
  dnaG (UM146_00970): DNA primase [K02316; EC 2.7.7.101]
  UM146_24296: single-stranded DNA-binding protein [K03111]
  UM146_20480: single-stranded DNA-binding protein [K03111]
  UM146_13200: Putative single stranded DNA-binding protein of prophage [K03111]
  rnhA (UM146_16255): ribonuclease H [K03469; EC 3.1.26.4]
  rnhB (UM146_23720): ribonuclease HII [K03470; EC 3.1.26.4]
  UM146_19550: DNA polymerase I [K02335; EC 2.7.7.7]
  ligB (UM146_18390): NAD-dependent DNA ligase LigB [K01972; EC 6.5.1.2]
  ligA (UM146_04565): NAD-dependent DNA ligase LigA [K01972; EC 6.5.1.2]

Name of this pathway: DNA replication - Escherichia coli UM146
KEGG pathway elu03030
Class: Genetic Information Processing > Replication and repair
